Linoleate metabolism in Homo sapiens
Subsystem of blankName (saracardoso/Metabolic_Models), a genome-scale metabolic model of Homo sapiens. It holds 29 reactions and 61 genes.

1. MAR02439, EC 1.13.11.45
   linoleate + O2 → 11-HpODE  (cytosol)
   Evidence: PMID 11686005
   KEGG R05718; MetaNetX MNXR103889

2. MAR02440, EC 1.13.11.12, 1.13.11.33
   linoleate + O2 → 13(S)-HPODE  (cytosol)
   Genes: ALOX15 or ALOX15B
   KEGG R03626; MetaNetX MNXR101097 Closed in the default model.

3. MAR02441, EC 1.11.1.9
   13(S)-HPODE + H+ + NADPH → 13(S)-HODE + H2O + NADP+  (cytosol)
   Genes: GPX7 or PRDX6 or GPX8 or GPX4 or GPX2 or GPX6 or GPX3 or GPX5 or GPX1

4. MAR02442
   13(S)-HPODE + H2O → 4-hydroperoxy-2-nonenal + nonanoic acid  (cytosol)
   Evidence: PMID 11408659, 11686005
   MetaNetX MNXR103890 Closed in the default model.

5. MAR02453
   4-hydroperoxy-2-nonenal → 4-oxo-2-nonenal + H2O  (cytosol)
   Evidence: PMID 11408659, 11686005
   MetaNetX MNXR103656 Closed in the default model.

6. MAR02443
   13(S)-HPODE + ferricytochrome C + H+ ⇌ 13-oxy-radical-octadecadienoate + ferrocytochrome C + H2O  (cytosol)

7. MAR02445
   12,13-epoxylinoleic acid-radical ⇌ 13-oxy-radical-octadecadienoate  (cytosol)
   Evidence: PMID 11742529

8. MAR02447
   12,13-epoxy-9-alkoxy-(10E)-octadecenoate + ferricytochrome C + H2O ⇌ 12,13-epoxy-9-hydroperoxy-(10E)-octadecenoate + ferrocytochrome C + H+  (cytosol)

9. MAR02446
   12,13-epoxy-9-hydroperoxy-(10E)-octadecenoate + monodehydroascorbate ⇌ 12,13-epoxylinoleic acid-radical + ascorbate + O2  (cytosol)
   Evidence: PMID 11742529

10. MAR02455, EC 1.14.14.1
   H+ + linoleate + NADPH + O2 → 9(10)-EpOME + H2O + NADP+  (cytosol)
   Genes: CYP3A43 or CYP2D6 or CYP3A5 or CYP2C18 or CYP2E1 or CYP2J2 or CYP19A1 or CYP1B1 or CYP2C9 or CYP2C8 or CYP1A1 or CYP1A2 or CYP4B1 or CYP2U1 or CYP3A4 or CYP3A7 or CYP2C19 or CYP2S1 or CYP4F11 or CYP4Z1 or CYP4F12 or CYP4X1 or CYP4F8 or CYP2B6 or CYP2F1 or CYP2A13 or CYP2A7 or CYP2A6
   KEGG R07055; MetaNetX MNXR110765 Closed in the default model.

11. MAR02459, EC 3.3.2.9, 3.3.2.10
   9(10)-EpOME + H2O ⇌ 9,10-hydroxyoctadec-12(Z)-enoate  (cytosol)
   Genes: EPHX2 or EPHX1
   Evidence: PMID 10933884
   KEGG R07122; MetaNetX MNXR103854

12. MAR02463, EC 2.4.1.17
   10-hydroxy-octadec-(12Z)-enoate-9-beta-D-glucuronide + H+ + UDP ⇌ 9,10-hydroxyoctadec-12(Z)-enoate + UDP-glucuronate  (cytosol)
   Genes: UGT2B10 or UGT2A3 or UGT2B28 or UGT3A1 or UGT2B4 or UGT1A6 or UGT3A2 or UGT2B7 or UGT2A1 or UGT2B15 or UGT2B17 or UGT2B11 or UGT1A5 or UGT1A9 or UGT1A1 or UGT1A8 or UGT1A10 or UGT1A3 or UGT1A7 or UGT1A4
   Evidence: PMID 10933884

13. MAR02467, EC 2.4.1.17
   12,13-hydroxyoctadec-9(z)-enoate + UDP-glucuronate ⇌ 12-hydroxy-13-O-D-glucuronoside-octadec-(9Z)-enoate + H+ + UDP  (cytosol)
   Genes: UGT2B10 or UGT2A3 or UGT2B28 or UGT3A1 or UGT2B4 or UGT1A6 or UGT3A2 or UGT2B7 or UGT2A1 or UGT2B15 or UGT2B17 or UGT2B11 or UGT1A5 or UGT1A9 or UGT1A1 or UGT1A8 or UGT1A10 or UGT1A3 or UGT1A7 or UGT1A4
   Evidence: PMID 10933884

14. MAR02469, EC 2.4.1.17
   12,13-hydroxyoctadec-9(z)-enoate + UDP-glucuronate ⇌ 12-O-D-glucuronoside-13-hydroxyoctadec-(9Z)-enoate + H+ + UDP  (cytosol)
   Genes: UGT2B10 or UGT2A3 or UGT2B28 or UGT3A1 or UGT2B4 or UGT1A6 or UGT3A2 or UGT2B7 or UGT2A1 or UGT2B15 or UGT2B17 or UGT2B11 or UGT1A5 or UGT1A9 or UGT1A1 or UGT1A8 or UGT1A10 or UGT1A3 or UGT1A7 or UGT1A4
   Evidence: PMID 10933884

15. MAR02456, EC 1.14.14.1
   H+ + linoleate + NADPH + O2 → 9(10)-EpOME + H2O + NADP+  (endoplasmic reticulum)
   Genes: CYP3A43 or CYP2D6 or CYP3A5 or CYP2C18 or CYP2E1 or CYP2J2 or CYP19A1 or CYP1B1 or CYP2C9 or CYP2C8 or CYP1A1 or CYP1A2 or CYP4B1 or CYP2U1 or CYP3A4 or CYP3A7 or CYP2C19 or CYP2S1 or CYP4F11 or CYP4Z1 or CYP4F12 or CYP4X1 or CYP4F8 or CYP2B6 or CYP2F1 or CYP2A13 or CYP2A7 or CYP2A6
   KEGG R07055; MetaNetX MNXR110765

16. MAR02460, EC 3.3.2.9, 3.3.2.10
   9(10)-EpOME + H2O ⇌ 9,10-hydroxyoctadec-12(Z)-enoate  (endoplasmic reticulum)
   Genes: EPHX2 or EPHX1
   Evidence: PMID 10933884
   KEGG R07122; MetaNetX MNXR103854

17. MAR02464, EC 2.4.1.17
   9,10-hydroxyoctadec-12(Z)-enoate + UDP-glucuronate → 10-hydroxy-octadec-(12Z)-enoate-9-beta-D-glucuronide + H+ + UDP  (endoplasmic reticulum)
   Genes: UGT2B10 or UGT2A3 or UGT2B28 or UGT3A1 or UGT2B4 or UGT1A6 or UGT3A2 or UGT2B7 or UGT2A1 or UGT2B15 or UGT2B17 or UGT2B11 or UGT1A5 or UGT1A9 or UGT1A1 or UGT1A8 or UGT1A10 or UGT1A3 or UGT1A7 or UGT1A4
   Evidence: PMID 10933884
   MetaNetX MNXR103859

18. MAR02457, EC 1.14.14.1
   H+ + linoleate + NADPH + O2 → 12(13)-EpOME + H2O + NADP+  (cytosol)
   Genes: CYP3A43 or CYP2D6 or CYP3A5 or CYP2C18 or CYP2E1 or CYP2J2 or CYP19A1 or CYP1B1 or CYP2C9 or CYP2C8 or CYP1A1 or CYP1A2 or CYP4B1 or CYP2U1 or CYP3A4 or CYP3A7 or CYP2C19 or CYP2S1 or CYP4F11 or CYP4Z1 or CYP4F12 or CYP4X1 or CYP4F8 or CYP2B6 or CYP2F1 or CYP2A13 or CYP2A7 or CYP2A6
   KEGG R07056; MetaNetX MNXR110766 Closed in the default model.

19. MAR02465, EC 3.3.2.9, 3.3.2.10
   12(13)-EpOME + H2O ⇌ 12,13-hydroxyoctadec-9(z)-enoate  (cytosol)
   Genes: EPHX2 or EPHX1
   Evidence: PMID 10933884
   MetaNetX MNXR103853

20. MAR02458, EC 1.14.14.1
   H+ + linoleate + NADPH + O2 → 12(13)-EpOME + H2O + NADP+  (endoplasmic reticulum)
   Genes: CYP3A43 or CYP2D6 or CYP3A5 or CYP2C18 or CYP2E1 or CYP2J2 or CYP19A1 or CYP1B1 or CYP2C9 or CYP2C8 or CYP1A1 or CYP1A2 or CYP4B1 or CYP2U1 or CYP3A4 or CYP3A7 or CYP2C19 or CYP2S1 or CYP4F11 or CYP4Z1 or CYP4F12 or CYP4X1 or CYP4F8 or CYP2B6 or CYP2F1 or CYP2A13 or CYP2A7 or CYP2A6
   KEGG R07056; MetaNetX MNXR110766

21. MAR02466, EC 3.3.2.9, 3.3.2.10
   12(13)-EpOME + H2O ⇌ 12,13-hydroxyoctadec-9(z)-enoate  (endoplasmic reticulum)
   Genes: EPHX2 or EPHX1
   Evidence: PMID 10933884
   MetaNetX MNXR103853

22. MAR02468, EC 2.4.1.17
   12,13-hydroxyoctadec-9(z)-enoate + UDP-glucuronate → 12-hydroxy-13-O-D-glucuronoside-octadec-(9Z)-enoate + H+ + UDP  (endoplasmic reticulum)
   Genes: UGT2B10 or UGT2A3 or UGT2B28 or UGT3A1 or UGT2B4 or UGT1A6 or UGT3A2 or UGT2B7 or UGT2A1 or UGT2B15 or UGT2B17 or UGT2B11 or UGT1A5 or UGT1A9 or UGT1A1 or UGT1A8 or UGT1A10 or UGT1A3 or UGT1A7 or UGT1A4
   Evidence: PMID 10933884
   MetaNetX MNXR103855

23. MAR02470, EC 2.4.1.17
   12,13-hydroxyoctadec-9(z)-enoate + UDP-glucuronate → 12-O-D-glucuronoside-13-hydroxyoctadec-(9Z)-enoate + H+ + UDP  (endoplasmic reticulum)
   Genes: UGT2B10 or UGT2A3 or UGT2B28 or UGT3A1 or UGT2B4 or UGT1A6 or UGT3A2 or UGT2B7 or UGT2A1 or UGT2B15 or UGT2B17 or UGT2B11 or UGT1A5 or UGT1A9 or UGT1A1 or UGT1A8 or UGT1A10 or UGT1A3 or UGT1A7 or UGT1A4
   Evidence: PMID 10933884
   MetaNetX MNXR103858

24. MAR02449
   12,13-epoxy-9-alkoxy-(10E)-octadecenoate + H2O → 9,10-12,13-diepoxy-octadecanoate + hydroxide  (cytosol)
   Evidence: PMID 11686005, 11408659

25. MAR02450
   9,10-12,13-diepoxy-octadecanoate + O2 → 1-hydroperoxy-8-carboxyoctyl-3,4-epoxynon-(2E)-enyl-ether  (cytosol)
   Evidence: PMID 11686005, 11408659

26. MAR02451
   1-hydroperoxy-8-carboxyoctyl-3,4-epoxynon-(2E)-enyl-ether → 4-oxo-2-nonenal + azelaic acid + 3 H+  (cytosol)
   Evidence: PMID 11686005, 11408659
   MetaNetX MNXR103893 Closed in the default model.

27. MAR02452
   1-hydroperoxy-8-carboxyoctyl-3,4-epoxynon-(2E)-enyl-ether ⇌ 3,4-epoxynonanal + azelaic acid + H+  (cytosol)
   Evidence: PMID 11686005, 11408659
   MetaNetX MNXR103892

28. MAR02454
   3,4-epoxynonanal ⇌ 4-hydroxy-2-nonenal  (cytosol)
   Evidence: PMID 11686005, 11408659
   MetaNetX MNXR103891

29. RE3410C, EC 4.2.1.17
   9,10-12,13-diepoxy-octadecanoate → 12,13-epoxy-9-alkoxy-(10E)-octadecenoate + H+  (cytosol)
   Evidence: PMID 11408659, 11686005 Closed in the default model.